ADP-L-glycero-beta-D-manno-heptose Biosynthesis (SMP0486673)

Organism: Bacteroides finegoldii DSM 17565
Category: Metabolite Pathway / Metabolic
Propagated by homology from SMP0002107

Description:
ADP-L-glycero-β-D-manno-heptose is a precursor for the inner core lipopolysaccharide (LPS), which is the outer membrane of Gram-negative bacteria. LPS is consisted of lipid A, a core oligosaccharide, and an O-specific polysaccharide (O antigen). This biosynthesis pathway starts with catalyzation of D-sedoheptulose 7-phosphate that produced from pentose phosphate pathway to form D-glycero-D-manno-heptose 7-phosphate by lysophospholipid acyltransferase. D-glycero-D-manno-heptose 7-phosphate later undergoes catalyze to form D-glycero-β-D-manno-heptose 1,7-bisphosphate by fused heptose 7-phosphate kinase (also known as heptose 1-phosphate adenyltransferase) that powered by ATP. D-glycero-β-D-manno-heptose 1,7-bisphosphate will go through hydrolysis by D,D-heptose 1,7-bisphosphate phosphatase to form D-glycero-β-D-manno-heptose 1-phosphate and a phosphate. D-glycero-β-D-manno-heptose 1-phosphate will form ADP-D-Glycero-D-manno-heptose and diphosphate, and eventually ADP-D-Glycero-D-manno-heptose will be biotransformed to ADP-L-glycero-β-D-manno-heptose as the end product of this pathway by ADP-L-glycero-D-mannoheptose-6-epimerase.